Transport, extracellular in Lactiplantibacillus plantarum WCFS1 (part 1 of 2)
Subsystem of Lactobacillus plantarum WCFS1 (zimmmermann-kogadeeva-group/GEMsembler), a genome-scale metabolic model of Lactiplantibacillus plantarum WCFS1. It holds 167 reactions and 165 genes.

reaction | equation | compartment | EC | gene rule | PMID
1,3-propanediol transporter via diffusion | Propane-1,3-diol [extracellular] <-> Propane-1,3-diol [cytoplasm] | several | - | - | -
3-Hydroxyphenylacetate transport in via proton symport reversible | 3-Hydroxyphenylacetate [extracellular] + H+ [extracellular] <-> 3-Hydroxyphenylacetate [cytoplasm] + H+ [cytoplasm] | several | - | - | -
(3,4-dihydroxyphenyl)acetate transport in via proton symport reversible | (3,4-dihydroxyphenyl)acetate [extracellular] + H+ [extracellular] <-> (3,4-dihydroxyphenyl)acetate [cytoplasm] + H+ [cytoplasm] | several | - | - | -
4-aminobenzoic acid transport via proton symport | 4-Aminobenzoate [extracellular] + H+ [extracellular] -> 4-Aminobenzoate [cytoplasm] + H+ [cytoplasm] | several | - | - | -
Transport of 4-Aminobutyrate  via Proton Symport, Reversible | 4-Aminobutanoate [extracellular] + H+ [extracellular] <-> 4-Aminobutanoate [cytoplasm] + H+ [cytoplasm] | several | - | - | -
Acetaldehyde Reversible Transport | acetaldehyde [extracellular] <-> acetaldehyde [cytoplasm] | several | - | - | -
N-Acetyl-D-glucosamine transport via PEP:Pyr PTS | N-acetyl-D-glucosamine [extracellular] + Phosphoenolpyruvate [cytoplasm] -> N-acetyl-D-glucosamine 6-phosphate(2-) [cytoplasm] + pyruvate [cytoplasm] | several | 2.7.1.69 | 220668.9.peg.2129 or 220668.9.peg.2478 | -
N-acetylneuraminic acid uptake via ABC transporter | N-acetylneuraminate [extracellular] + ATP [cytoplasm] + H2O [cytoplasm] -> N-acetylneuraminate [cytoplasm] + ADP [cytoplasm] + H+ [cytoplasm] + phosphate [cytoplasm] | several | - | - | -
N-acetylneuraminate sodium symport | N-acetylneuraminate [extracellular] + Sodium [extracellular] -> N-acetylneuraminate [cytoplasm] + Sodium [cytoplasm] | several | - | 220668.9.peg.2973 | -
Acetate Reversible Transport via Proton Symport | acetate [extracellular] + H+ [extracellular] <-> acetate [cytoplasm] + H+ [cytoplasm] | several | - | - | -
2-oxoglutarate reversible transport via symport | 2-Oxoglutarate [extracellular] + H+ [extracellular] <-> 2-Oxoglutarate [cytoplasm] + H+ [cytoplasm] | several | - | 220668.9.peg.921 | -
L-alanyl-L-aspartate transport via ABC system | L-alanyl-L-aspartate [extracellular] + ATP [cytoplasm] + H2O [cytoplasm] -> ADP [cytoplasm] + L-alanyl-L-aspartate [cytoplasm] + H+ [cytoplasm] + phosphate [cytoplasm] | several | - | (220668.9.peg.1071 and 220668.9.peg.1073 and 220668.9.peg.1074 and 220668.9.peg.1075) or 220668.9.peg.16 or (220668.9.peg.164 and 220668.9.peg.165) or 220668.9.peg.3078 or 220668.9.peg.661 or 220668.9.peg.75 | -
L-alanyl-L-glutamine transport via ABC system | L-alanyl-L-glutamine [extracellular] + ATP [cytoplasm] + H2O [cytoplasm] -> ADP [cytoplasm] + L-alanyl-L-glutamine [cytoplasm] + H+ [cytoplasm] + phosphate [cytoplasm] | several | - | (220668.9.peg.1071 and 220668.9.peg.1073 and 220668.9.peg.1074 and 220668.9.peg.1075) or 220668.9.peg.16 or (220668.9.peg.164 and 220668.9.peg.165) or 220668.9.peg.3078 or 220668.9.peg.661 or 220668.9.peg.75 | -
L-alanyl-L-glutamate transport via ABC system | L-alanyl-L-glutamate [extracellular] + ATP [cytoplasm] + H2O [cytoplasm] -> ADP [cytoplasm] + L-alanyl-L-glutamate [cytoplasm] + H+ [cytoplasm] + phosphate [cytoplasm] | several | - | (220668.9.peg.1071 and 220668.9.peg.1073 and 220668.9.peg.1074 and 220668.9.peg.1075) or 220668.9.peg.16 or (220668.9.peg.164 and 220668.9.peg.165) or 220668.9.peg.3078 or 220668.9.peg.661 or 220668.9.peg.75 | -
L-alanylglycine transport via ABC system | L-alanylglycine [extracellular] + ATP [cytoplasm] + H2O [cytoplasm] -> ADP [cytoplasm] + L-alanylglycine [cytoplasm] + H+ [cytoplasm] + phosphate [cytoplasm] | several | - | (220668.9.peg.1071 and 220668.9.peg.1073 and 220668.9.peg.1074 and 220668.9.peg.1075) or 220668.9.peg.16 or (220668.9.peg.164 and 220668.9.peg.165) or 220668.9.peg.3078 or 220668.9.peg.661 or 220668.9.peg.75 | -
L-alanyl-L-histidine transport via ABC system | L-alanyl-L-histidine [extracellular] + ATP [cytoplasm] + H2O [cytoplasm] -> ADP [cytoplasm] + L-alanyl-L-histidine [cytoplasm] + H+ [cytoplasm] + phosphate [cytoplasm] | several | - | (220668.9.peg.1071 and 220668.9.peg.1073 and 220668.9.peg.1074 and 220668.9.peg.1075) or 220668.9.peg.16 or (220668.9.peg.164 and 220668.9.peg.165) or 220668.9.peg.3078 or 220668.9.peg.661 or 220668.9.peg.75 | -
L-alanyl-L-leucine transport via ABC system | L-alanyl-L-leucine [extracellular] + ATP [cytoplasm] + H2O [cytoplasm] -> ADP [cytoplasm] + L-alanyl-L-leucine [cytoplasm] + H+ [cytoplasm] + phosphate [cytoplasm] | several | - | (220668.9.peg.1071 and 220668.9.peg.1073 and 220668.9.peg.1074 and 220668.9.peg.1075) or 220668.9.peg.16 or (220668.9.peg.164 and 220668.9.peg.165) or 220668.9.peg.3078 or 220668.9.peg.661 or 220668.9.peg.75 | -
L-alanyl-L-threonine transport via ABC system | L-alanyl-L-threonine [extracellular] + ATP [cytoplasm] + H2O [cytoplasm] -> ADP [cytoplasm] + L-alanyl-L-threonine [cytoplasm] + H+ [cytoplasm] + phosphate [cytoplasm] | several | - | (220668.9.peg.1071 and 220668.9.peg.1073 and 220668.9.peg.1074 and 220668.9.peg.1075) or 220668.9.peg.16 or (220668.9.peg.164 and 220668.9.peg.165) or 220668.9.peg.3078 or 220668.9.peg.661 or 220668.9.peg.75 | -
L-Alanine Reversible Transport via Proton Symport | L-alanine [extracellular] + H+ [extracellular] <-> L-alanine [cytoplasm] + H+ [cytoplasm] | several | - | - | -
Allatoin transport in via proton symport | Allantoin [extracellular] + H+ [extracellular] <-> Allantoin [cytoplasm] + H+ [cytoplasm] | several | - | 220668.9.peg.2813 | -
arbutin transport via PEP:Pyr PTS | Arbutin [extracellular] + Phosphoenolpyruvate [cytoplasm] -> Arbutin 6-phosphate [cytoplasm] + pyruvate [cytoplasm] | several | - | (220668.9.peg.1081 and 220668.9.peg.2621) or (220668.9.peg.1081 and 220668.9.peg.2621) or (220668.9.peg.1081 and 220668.9.peg.2621) or (220668.9.peg.1081 and 220668.9.peg.2698) or (220668.9.peg.1081 and 220668.9.peg.2698) or (220668.9.peg.1081 and 220668.9.peg.2698) or (220668.9.peg.1081 and 220668.9.peg.2928) or (220668.9.peg.1081 and 220668.9.peg.2928) or (220668.9.peg.1081 and 220668.9.peg.2928) or (220668.9.peg.1081 and 220668.9.peg.2941) or (220668.9.peg.1081 and 220668.9.peg.2941) or (220668.9.peg.1081 and 220668.9.peg.2941) or (220668.9.peg.1081 and 220668.9.peg.750) or (220668.9.peg.1081 and 220668.9.peg.750) or (220668.9.peg.1081 and 220668.9.peg.750) or (220668.9.peg.1081 and 220668.9.peg.767) or (220668.9.peg.1081 and 220668.9.peg.767) or (220668.9.peg.1081 and 220668.9.peg.767) | -
L-arabinose transport via ABC system | L-arabinose [extracellular] + ATP [cytoplasm] + H2O [cytoplasm] -> ADP [cytoplasm] + L-arabinose [cytoplasm] + H+ [cytoplasm] + phosphate [cytoplasm] | several | 3.6.3.17 | 220668.9.peg.3035 or (220668.9.peg.3041 and 220668.9.peg.3042 and 220668.9.peg.3043) | -
L-arabinose transport via proton symport | L-arabinose [extracellular] + H+ [extracellular] <-> L-arabinose [cytoplasm] + H+ [cytoplasm] | several | - | 220668.9.peg.2967 | -
L-asparagine reversible transport via proton symport | L-asparagine [extracellular] + H+ [extracellular] <-> L-asparagine [cytoplasm] + H+ [cytoplasm] | several | - | - | -
arsenite transport via diffusion | arsenite [extracellular] <-> arsenite [cytoplasm] | several | - | 220668.9.peg.3093 | -
Arsenate transport via permease | arsenate [extracellular] <-> arsenate [cytoplasm] | several | - | 220668.9.peg.3093 | -
L-aspartate reversible transport via proton symport | L-aspartate(1-) [extracellular] + H+ [extracellular] <-> L-aspartate(1-) [cytoplasm] + H+ [cytoplasm] | several | - | - | -
Biotin transport via ABC system | ATP [cytoplasm] + Biotin [extracellular] + H2O [cytoplasm] -> ADP [cytoplasm] + Biotin [cytoplasm] + H+ [cytoplasm] + phosphate [cytoplasm] | several | - | 220668.9.peg.286 | -
calcium transport via ABC system | ATP [cytoplasm] + calcium(2+) [extracellular] + H2O [cytoplasm] -> ADP [cytoplasm] + calcium(2+) [cytoplasm] + H+ [cytoplasm] + phosphate [cytoplasm] | several | 3.6.3, 3.6.3.8 | - | -
cadmium transport out via ABC system | ATP [cytoplasm] + Cadmium [cytoplasm] + H2O [cytoplasm] -> ADP [cytoplasm] + Cadmium [extracellular] + H+ [cytoplasm] + phosphate [cytoplasm] | several | 3.6.3.3, 3.6.3.46 | 220668.9.peg.2804 | -
cadmium transport out via antiport, reversible | Cadmium [cytoplasm] + H+ [extracellular] + potassium [extracellular] <-> Cadmium [extracellular] + H+ [cytoplasm] + potassium [cytoplasm] | several | - | 220668.9.peg.2745 | -
potassium transport via uniport reversible (facilitated diffusion) | potassium [extracellular] <-> potassium [cytoplasm] | several | - | 220668.9.peg.1913 | -
potassium proton antiporter irreversible | H+ [extracellular] + potassium [cytoplasm] -> H+ [cytoplasm] + potassium [extracellular] | several | - | 220668.9.peg.1839 and 220668.9.peg.1840 | -
Zinc transport out via antiport | H+ [extracellular] + potassium [extracellular] + Zinc [cytoplasm] <-> H+ [cytoplasm] + potassium [cytoplasm] + Zinc [extracellular] | several | - | 220668.9.peg.2745 | -
zinc transport via ABC system | ATP [cytoplasm] + H2O [cytoplasm] + Zinc [extracellular] -> ADP [cytoplasm] + H+ [cytoplasm] + phosphate [cytoplasm] + Zinc [cytoplasm] | several | 3.6.3.5 | (220668.9.peg.2521 and 220668.9.peg.382 and 220668.9.peg.383) or (220668.9.peg.2758 and 220668.9.peg.382 and 220668.9.peg.383) | -
cellobiose transport via PEPPyr PTS | cellobiose [extracellular] + Phosphoenolpyruvate [cytoplasm] -> 6-Phospho-beta-D-glucosyl-(1,4)-D-glucose [cytoplasm] + pyruvate [cytoplasm] | several | - | (220668.9.peg.1172 and 220668.9.peg.1173 and 220668.9.peg.1174) or (220668.9.peg.1172 and 220668.9.peg.1174 and 220668.9.peg.203 and 220668.9.peg.2327 and 220668.9.peg.2328 and 220668.9.peg.240 and 220668.9.peg.2923 and 220668.9.peg.356 and 220668.9.peg.359 and 220668.9.peg.984) or (220668.9.peg.1172 and 220668.9.peg.2327 and 220668.9.peg.2512 and 220668.9.peg.2513) | -
L-cysteinylglycine transport via ABC system | ATP [cytoplasm] + L-cysteinylglycine [extracellular] + H2O [cytoplasm] -> ADP [cytoplasm] + L-cysteinylglycine [cytoplasm] + H+ [cytoplasm] + phosphate [cytoplasm] | several | - | (220668.9.peg.1071 and 220668.9.peg.1073 and 220668.9.peg.1074 and 220668.9.peg.1075) or 220668.9.peg.16 or (220668.9.peg.164 and 220668.9.peg.165) or 220668.9.peg.3078 or 220668.9.peg.661 or 220668.9.peg.75 | -
choline transport via ABC system | ATP [cytoplasm] + Choline [extracellular] + H2O [cytoplasm] -> ADP [cytoplasm] + Choline [cytoplasm] + H+ [cytoplasm] + phosphate [cytoplasm] | several | - | 220668.9.peg.1355 and 220668.9.peg.1356 and 220668.9.peg.1357 and 220668.9.peg.1358 | -
Choline ABC transport | ATP [cytoplasm] + Choline sulfate [extracellular] + H2O [cytoplasm] -> ADP [cytoplasm] + Choline sulfate [cytoplasm] + H+ [cytoplasm] + phosphate [cytoplasm] | several | - | 220668.9.peg.1355 and 220668.9.peg.1356 and 220668.9.peg.1357 and 220668.9.peg.1358 | -
CO2 Transporter via Diffusion | CO2 [extracellular] <-> CO2 [cytoplasm] | several | - | - | -
cobalt transport in/out via permease (no H+) | Co2+ [cytoplasm] <-> Co2+ [extracellular] | several | - | 220668.9.peg.1864 or 220668.9.peg.2155 | -
L-carnitine transport via ABC system | ATP [cytoplasm] + L-Carnitine [extracellular] + H2O [cytoplasm] -> ADP [cytoplasm] + L-Carnitine [cytoplasm] + H+ [cytoplasm] + phosphate [cytoplasm] | several | - | 220668.9.peg.1355 and 220668.9.peg.1356 and 220668.9.peg.1357 and 220668.9.peg.1358 | -
cytosine transport in via proton symport | cytosine [extracellular] + H+ [extracellular] -> cytosine [cytoplasm] + H+ [cytoplasm] | several | - | 220668.9.peg.2813 | -
L-cysteine reversible transport via proton symport | L-cysteine [extracellular] + H+ [extracellular] <-> L-cysteine [cytoplasm] + H+ [cytoplasm] | several | - | - | -
D-Alanine Transport via Proton Symport | D-alanine [extracellular] + H+ [extracellular] <-> D-alanine [cytoplasm] + H+ [cytoplasm] | several | - | 220668.9.peg.1529 or 220668.9.peg.1529 or 220668.9.peg.1895 or 220668.9.peg.1895 or 220668.9.peg.2784 or 220668.9.peg.2784 | -
Fatty acid (dodecanoate) transport via facilitated irreversible diffusion | laurate [extracellular] <-> laurate [cytoplasm] | several | - | - | -
Dextrin uptake via ABC transporter | ATP [cytoplasm] + Dextrin [extracellular] + H2O [cytoplasm] -> ADP [cytoplasm] + Dextrin [cytoplasm] + H+ [cytoplasm] + phosphate [cytoplasm] | several | - | - | -
Deoxyribose transport via ABC system | ATP [cytoplasm] + 2-deoxy-D-ribose [extracellular] + H2O [cytoplasm] -> ADP [cytoplasm] + 2-deoxy-D-ribose [cytoplasm] + H+ [cytoplasm] + phosphate [cytoplasm] | several | - | 220668.9.peg.3057 | -
d_Serine transport via proton symport | H+ [extracellular] + D-serine [extracellular] <-> H+ [cytoplasm] + D-serine [cytoplasm] | several | - | 220668.9.peg.1529 or 220668.9.peg.1895 or 220668.9.peg.2784 | -
D-Lactate Transport via Proton Symport | H+ [extracellular] + (R)-lactate [extracellular] <-> H+ [cytoplasm] + (R)-lactate [cytoplasm] | several | - | - | -
Ethanol Reversible Transport | ethanol [extracellular] <-> ethanol [cytoplasm] | several | - | - | -
iron (II) transport via ABC system | ATP [cytoplasm] + Fe2+ [extracellular] + H2O [cytoplasm] -> ADP [cytoplasm] + Fe2+ [cytoplasm] + H+ [cytoplasm] + phosphate [cytoplasm] | several | - | 220668.9.peg.1228 | -
iron (III) transport via ABC system | ATP [cytoplasm] + Fe3+ [extracellular] + H2O [cytoplasm] -> ADP [cytoplasm] + Fe3+ [cytoplasm] + H+ [cytoplasm] + phosphate [cytoplasm] | several | 3.6.3.30 | - | -
Ferrichrome transport via ABC module | ATP [cytoplasm] + Ferrichrome [extracellular] + H2O [cytoplasm] -> ADP [cytoplasm] + Ferrichrome [cytoplasm] + H+ [cytoplasm] + phosphate [cytoplasm] | several | - | 220668.9.peg.2596 | -
Folate secretion | Folate [cytoplasm] -> Folate [extracellular] | several | - | - | -
formate transport in via proton symport | Formate [extracellular] + H+ [extracellular] <-> Formate [cytoplasm] + H+ [cytoplasm] | several | - | - | -
D-fructose transport via PEP:Pyr PTS | D-Fructose [extracellular] + Phosphoenolpyruvate [cytoplasm] -> D-Fructose 1-phosphate [cytoplasm] + pyruvate [cytoplasm] | several | - | (220668.9.peg.1081 and 220668.9.peg.1774) or (220668.9.peg.1081 and 220668.9.peg.2932 and 220668.9.peg.2933) | -
D-fructose transport in via proton symport reversible | D-Fructose [extracellular] + H+ [extracellular] <-> D-Fructose [cytoplasm] + H+ [cytoplasm] | several | - | - | -
Galactitol transport via PEP:Pyr PTS | galactitol [extracellular] + Phosphoenolpyruvate [cytoplasm] -> Galactitol 1-phosphate [cytoplasm] + pyruvate [cytoplasm] | several | - | (220668.9.peg.1081 and 220668.9.peg.2957 and 220668.9.peg.2958 and 220668.9.peg.2959) or (220668.9.peg.1081 and 220668.9.peg.3004 and 220668.9.peg.3005 and 220668.9.peg.3006) | -
Galactose Transport (Uniport) | D-Galactose [extracellular] <-> D-Galactose [cytoplasm] | several | - | 220668.9.peg.2885 or 220668.9.peg.2902 | -
D-Galactose Transport via Proton Symport | D-Galactose [extracellular] + 2 H+ [extracellular] <-> D-Galactose [cytoplasm] + 2 H+ [cytoplasm] | several | - | 220668.9.peg.2967 or 220668.9.peg.410 | -
Glycoaldehydye reversible transport | glycolaldehyde [extracellular] <-> glycolaldehyde [cytoplasm] | several | - | - | -
D-gluconate transport via proton symport, reversible | D-gluconate [extracellular] + H+ [extracellular] <-> D-gluconate [cytoplasm] + H+ [cytoplasm] | several | - | 220668.9.peg.1060 | -
D-glucose transport via ABC system | ATP [cytoplasm] + D-glucose [extracellular] + H2O [cytoplasm] -> ADP [cytoplasm] + D-glucose [cytoplasm] + H+ [cytoplasm] + phosphate [cytoplasm] | several | 3.6.3.17 | 220668.9.peg.3035 or (220668.9.peg.3041 and 220668.9.peg.3042 and 220668.9.peg.3043) | -
D-glucose transport in via proton symport | D-glucose [extracellular] + H+ [extracellular] -> D-glucose [cytoplasm] + H+ [cytoplasm] | several | - | 220668.9.peg.410 | -
L-glutamine transport via ABC system | ATP [cytoplasm] + L-glutamine [extracellular] + H2O [cytoplasm] -> ADP [cytoplasm] + L-glutamine [cytoplasm] + H+ [cytoplasm] + phosphate [cytoplasm] | several | 3.6.3.21 | 220668.9.peg.745 | -
L-glutamate transport via proton symport, reversible | L-glutamate(1-) [extracellular] + H+ [extracellular] <-> L-glutamate(1-) [cytoplasm] + H+ [cytoplasm] | several | - | 220668.9.peg.2358 | -
Glycyl-L-asparagine transport via ABC system | ATP [cytoplasm] + Glycyl-L-asparagine [extracellular] + H2O [cytoplasm] -> ADP [cytoplasm] + Glycyl-L-asparagine [cytoplasm] + H+ [cytoplasm] + phosphate [cytoplasm] | several | - | (220668.9.peg.1071 and 220668.9.peg.1073 and 220668.9.peg.1074 and 220668.9.peg.1075) or 220668.9.peg.16 or (220668.9.peg.164 and 220668.9.peg.165) or 220668.9.peg.3078 or 220668.9.peg.661 or 220668.9.peg.75 | -
Glycyl-L-aspartate transport via ABC system | ATP [cytoplasm] + Glycyl-L-aspartate [extracellular] + H2O [cytoplasm] -> ADP [cytoplasm] + Glycyl-L-aspartate [cytoplasm] + H+ [cytoplasm] + phosphate [cytoplasm] | several | - | (220668.9.peg.1071 and 220668.9.peg.1073 and 220668.9.peg.1074 and 220668.9.peg.1075) or 220668.9.peg.16 or (220668.9.peg.164 and 220668.9.peg.165) or 220668.9.peg.3078 or 220668.9.peg.661 or 220668.9.peg.75 | -
Glycine betaine transport via ABC system | ATP [cytoplasm] + glycine betaine [extracellular] + H2O [cytoplasm] -> ADP [cytoplasm] + glycine betaine [cytoplasm] + H+ [cytoplasm] + phosphate [cytoplasm] | several | - | 220668.9.peg.311 and 220668.9.peg.312 | -
sn-Glycerol 3-phosphate transport via ABC system | ATP [cytoplasm] + Glycerol 3-phosphate [extracellular] + H2O [cytoplasm] -> ADP [cytoplasm] + Glycerol 3-phosphate [cytoplasm] + H+ [cytoplasm] + phosphate [cytoplasm] | several | 3.6.3.20 | 220668.9.peg.1116 and 220668.9.peg.1117 and 220668.9.peg.1118 and 220668.9.peg.1119 | -
Gly-Cys ABC transporter | ATP [cytoplasm] + Gly-Cys [extracellular] + H2O [cytoplasm] -> ADP [cytoplasm] + Gly-Cys [cytoplasm] + H+ [cytoplasm] + phosphate [cytoplasm] | several | - | (220668.9.peg.1071 and 220668.9.peg.1073 and 220668.9.peg.1074 and 220668.9.peg.1075) or 220668.9.peg.16 or (220668.9.peg.164 and 220668.9.peg.165) or 220668.9.peg.3078 or 220668.9.peg.661 or 220668.9.peg.75 | -
Glycerol Transport via Channel | Glycerol [cytoplasm] <-> Glycerol [extracellular] | several | - | 220668.9.peg.139 or 220668.9.peg.2863 or 220668.9.peg.316 or 220668.9.peg.993 | -
Glycyl-L-glutamine transport via ABC system | ATP [cytoplasm] + Glycyl-L-glutamine [extracellular] + H2O [cytoplasm] -> ADP [cytoplasm] + Glycyl-L-glutamine [cytoplasm] + H+ [cytoplasm] + phosphate [cytoplasm] | several | - | (220668.9.peg.1071 and 220668.9.peg.1073 and 220668.9.peg.1074 and 220668.9.peg.1075) or 220668.9.peg.16 or (220668.9.peg.164 and 220668.9.peg.165) or 220668.9.peg.3078 or 220668.9.peg.661 or 220668.9.peg.75 | -
Glycyl-L-glutamate transport via ABC system | ATP [cytoplasm] + Glycyl-L-glutamate [extracellular] + H2O [cytoplasm] -> ADP [cytoplasm] + Glycyl-L-glutamate [cytoplasm] + H+ [cytoplasm] + phosphate [cytoplasm] | several | - | (220668.9.peg.1071 and 220668.9.peg.1073 and 220668.9.peg.1074 and 220668.9.peg.1075) or 220668.9.peg.16 or (220668.9.peg.164 and 220668.9.peg.165) or 220668.9.peg.3078 or 220668.9.peg.661 or 220668.9.peg.75 | -
Transport of Glycylleucine by the Apical Pept1 Amino Acid Transporters | Glycylleucine [extracellular] + H+ [extracellular] -> Glycylleucine [cytoplasm] + H+ [cytoplasm] | several | - | (220668.9.peg.1071 and 220668.9.peg.1073 and 220668.9.peg.1074 and 220668.9.peg.1075) or 220668.9.peg.16 or (220668.9.peg.164 and 220668.9.peg.165) or 220668.9.peg.3078 or 220668.9.peg.661 or 220668.9.peg.75 | -
Glycyl-L-methionine transport via ABC system | ATP [cytoplasm] + Glycyl-L-methionine [extracellular] + H2O [cytoplasm] -> ADP [cytoplasm] + Glycyl-L-methionine [cytoplasm] + H+ [cytoplasm] + phosphate [cytoplasm] | several | - | (220668.9.peg.1071 and 220668.9.peg.1073 and 220668.9.peg.1074 and 220668.9.peg.1075) or 220668.9.peg.16 or (220668.9.peg.164 and 220668.9.peg.165) or 220668.9.peg.3078 or 220668.9.peg.661 or 220668.9.peg.75 | -
Glycyl-L-phenylalanine transport via ABC system | ATP [cytoplasm] + Glycylphenylalanine [extracellular] + H2O [cytoplasm] -> ADP [cytoplasm] + Glycylphenylalanine [cytoplasm] + H+ [cytoplasm] + phosphate [cytoplasm] | several | - | (220668.9.peg.1071 and 220668.9.peg.1073 and 220668.9.peg.1074 and 220668.9.peg.1075) or 220668.9.peg.16 or (220668.9.peg.164 and 220668.9.peg.165) or 220668.9.peg.3078 or 220668.9.peg.661 or 220668.9.peg.75 | -